Model Exported from COBRA Toolbox (duartetorreserick/Genome-scale_metabolic_reconstruction): Calvin-Benson-Bassham cycle
Organism: an organism or community that the file does not name
7 reactions and 21 genes.
The model file names no subsystems; reactions are grouped by the subsystem or pathway that their identifiers have in BiGG, VMH, KEGG or MetaCyc, so a group may be only a fragment of its pathway.

1. D-Ribose-5-phosphate ketol-isomerase, EC 5.3.1.6
   D-ribose 5-phosphate ⇌ D-ribulose 5-phosphate  (cytosol)
   Genes: G_PHVUL.007G036500 or G_PHVUL.006G099800 or G_PHVUL.006G122300 or G_PHVUL.006G100600 or G_PHVUL.002G234600
   Rhea 14660; KEGG R01056

2. D-Ribulose-5-phosphate 3-epimerase, EC 5.1.3.1
   D-ribulose 5-phosphate ⇌ D-xylulose 5-phosphate  (cytosol)
   Genes: G_PHVUL.003G188800 or G_PHVUL.001G095400
   Rhea 13680; KEGG R01529

3. ATP:D-ribulose-5-phosphate 1-phosphotransferase, EC 2.7.1.19
   ATP + D-ribulose 5-phosphate → H+ + ADP + D-ribulose-1,5-bisphosphate  (cytosol)
   Genes: G_PHVUL.002G133100
   Rhea 19368; KEGG R01523

4. D-Ribulose 1,5-bisphosphate carboxy-lyase (dimerizing), EC 4.1.1.39
   H2O + CO2 + D-ribulose-1,5-bisphosphate → 2 H+ + 2 3-phospho-D-glycerate  (cytosol)
   Genes: G_PHVUL.003G029300 or G_PHVUL.009G144500 or G_PHVUL.011G089000 or G_PHVUL.004G064800 or G_PHVUL.004G073400 or G_PHVUL.004G121633 or G_PHVUL.004G073450
   Rhea 23124; KEGG R00024

5. Sedoheptulose 1,7-bisphosphate D-glyceraldehyde-3-phosphate-lyase, EC 4.1.2.-
   glycerone phosphate + D-erythrose 4-phosphate → D-sedoheptulose 1,7-bisphosphate  (cytosol)
   Rhea 30170; KEGG R01829

6. Sedoheptulose 1,7-bisphosphate 1-phosphohydrolase, EC 3.1.3.37
   H2O + D-sedoheptulose 1,7-bisphosphate → phosphate + D-sedoheptulose 7-phosphate  (cytosol)
   Genes: G_PHVUL.001G240200
   Rhea 17462; KEGG R01845

7. D-fructose 1,6-diphosphatase, EC 3.1.3.11
   H2O + beta-D-fructose 1,6-bisphosphate → phosphate + beta-D-fructofuranose 6-phosphate  (cytosol)
   Genes: G_PHVUL.008G112000 or G_PHVUL.004G095800 or G_PHVUL.004G128900 or G_PHVUL.007G079500 or G_PHVUL.002G213400
   Rhea 11065; KEGG R00762